Geraniol degradation in Companilactobacillus versmoldensis DSM 14857 = KCTC 3814
Subsystem of Lactobacillus versmoldensis DSM 14857 = KCTC 3814 (Tjmoutinho/Lactobacillus), a genome-scale metabolic model of Companilactobacillus versmoldensis DSM 14857 = KCTC 3814. It holds 5 reactions and 3 genes.
The model file names no subsystems; reactions are grouped by the subsystem or pathway that their identifiers have in BiGG, VMH, KEGG or MetaCyc, so a group may be only a fragment of its pathway.

reaction | equation | compartment | EC | gene rule | PMID
rxn07875 | H2O + NAD + Geranial <=> NADH + 2 H+ + Geranic acid | cytosol | 1.2.1.-, 1.2.1.86 | 1423815_._3_._peg_._393 | -
3-hydroxy-3-(4-methylpent-3-en-1-yl)glutaryl-CoA acetate-lyase (7-methyl-3-oxooct-6-enoyl-CoA-forming) | 3-Hydroxy-3-(4-methylpent-3-en-1-yl)glutaryl-CoA <=> Acetate + 7-Methyl-3-oxo-6-octenoyl-CoA | cytosol | 4.1.3.26, 4.1.3.4 | 1423815_._3_._peg_._1567 | -
rxn07876 | H2O + NAD + (R)-(+)-Citronellal <=> NADH + 2 H+ + Citronellate | cytosol | 1.2.1.- | 1423815_._3_._peg_._393 | -
rxn07885 | H2O + NAD + (S)-(-)-Citronellal <=> NADH + 2 H+ + Citronellate | cytosol | 1.2.1.- | 1423815_._3_._peg_._393 | -
3-hydroxy-5-methylhex-4-enoyl-CoA:NAD+ oxidoreductase | NAD + 3-Hydroxy-5-methylhex-4-enoyl-CoA <=> NADH + H+ + 5-Methyl-3-oxo-4-hexenoyl-CoA | cytosol | 1.1.1.35 | 1423815_._3_._peg_._1047 | -

Genes: 1423815_._3_._peg_._393, 1423815_._3_._peg_._1567, 1423815_._3_._peg_._1047